A KEGG organism pathway
Organism: Cutibacterium acnes KCOM 1861 (= ChDC B594) (Prokaryotes > Bacteria > Actinomycetota > Cutibacterium)
Derived from the reference map by orthology, which does not show that the pathway is active here.

Reaction sequence 1
1. 5-(2-Hydroxyethyl)-4-methylthiazole => 4-Methyl-5-(2-phosphooxyethyl)thiazole. ATP + 5-(2-Hydroxyethyl)-4-methylthiazole <=> ADP + 4-Methyl-5-(2-phosphooxyethyl)thiazole (R04448, EC 2.7.1.50). Catalysed by hydroxyethylthiazole kinase: RN83_04795.
2. New starting compound: 4-Amino-5-hydroxymethyl-2-methylpyrimidine => 4-Amino-2-methyl-5-(phosphooxymethyl)pyrimidine. ATP + 4-Amino-5-hydroxymethyl-2-methylpyrimidine <=> ADP + 4-Amino-2-methyl-5-(phosphooxymethyl)pyrimidine (R03471, EC 2.7.1.49). Catalysed by hydroxymethylpyrimidine/phosphomethylpyrimidine kinase: RN83_00985.
3. 4-Amino-2-methyl-5-(phosphooxymethyl)pyrimidine => 4-Amino-5-hydroxymethyl-2-methylpyrimidine diphosphate. ATP + 4-Amino-2-methyl-5-(phosphooxymethyl)pyrimidine <=> ADP + 4-Amino-5-hydroxymethyl-2-methylpyrimidine diphosphate (R04509, EC 2.7.4.7). Catalysed by hydroxymethylpyrimidine/phosphomethylpyrimidine kinase: RN83_00985.
4. 4-Amino-5-hydroxymethyl-2-methylpyrimidine diphosphate + 4-Methyl-5-(2-phosphooxyethyl)thiazole => Thiamin monophosphate. 4-Amino-5-hydroxymethyl-2-methylpyrimidine diphosphate + 4-Methyl-5-(2-phosphooxyethyl)thiazole <=> Diphosphate + Thiamin monophosphate (R03223, EC 2.5.1.3). Catalysed by thiamine-phosphate pyrophosphorylase: RN83_00995, RN83_04800.

Reaction sequence 2 (genes listed for only part of it)
1. Sulfur-carrier protein => Adenylyl-[sulfur-carrier protein]. Reaction R07459. No gene is listed for this step.
2. Adenylyl-[sulfur-carrier protein] => Thiocarboxy-[sulfur-carrier protein]. Reaction R07461. No gene is listed for this step.
3. New starting compound: Glycine => Iminoglycine. Glycine + Oxygen <=> Iminoglycine + Hydrogen peroxide (R07463, EC 1.4.3.19). Catalysed by glycine oxidase: RN83_03125.
4. 1-Deoxy-D-xylulose 5-phosphate + Iminoglycine + Thiocarboxy-[sulfur-carrier protein] => 2-[(2R,5Z)-2-Carboxy-4-methylthiazol-5(2H)-ylidene]ethyl phosphate. 1-Deoxy-D-xylulose 5-phosphate + Iminoglycine + Thiocarboxy-[sulfur-carrier protein] <=> 2-[(2R,5Z)-2-Carboxy-4-methylthiazol-5(2H)-ylidene]ethyl phosphate + Sulfur-carrier protein + 2 H2O (R10247, EC 2.8.1.10). Catalysed by thiazole synthase: RN83_03115.
5. 2-[(2R,5Z)-2-Carboxy-4-methylthiazol-5(2H)-ylidene]ethyl phosphate => 2-(2-Carboxy-4-methylthiazol-5-yl)ethyl phosphate. Reaction R09977. No gene is listed for this step.
6. New starting compound: Aminoimidazole ribotide => 4-Amino-2-methyl-5-(phosphooxymethyl)pyrimidine. Reaction R03472. No gene is listed for this step.
7. 4-Amino-2-methyl-5-(phosphooxymethyl)pyrimidine => 4-Amino-5-hydroxymethyl-2-methylpyrimidine diphosphate. Reaction R04509 (RN83_00985), as in step 3 of reaction sequence 1.
8. 4-Amino-5-hydroxymethyl-2-methylpyrimidine diphosphate + 2-(2-Carboxy-4-methylthiazol-5-yl)ethyl phosphate => Thiamin monophosphate. 4-Amino-5-hydroxymethyl-2-methylpyrimidine diphosphate + 2-(2-Carboxy-4-methylthiazol-5-yl)ethyl phosphate <=> Thiamin monophosphate + Diphosphate + CO2 (R10712, EC 2.5.1.3). Catalysed by thiamine-phosphate pyrophosphorylase: RN83_00995, RN83_04800.
9. Thiamin monophosphate => Thiamin diphosphate. ATP + Thiamin monophosphate <=> ADP + Thiamin diphosphate (R00617, EC 2.7.4.16). Catalysed by thiamine-monophosphate kinase: RN83_07220.

Further reactions
Thiamin monophosphate => Thiamine. Thiamin monophosphate + H2O <=> Thiamine + Orthophosphate (R02135, EC 3.1.3.100). Catalysed by ribosome biogenesis GTPase / thiamine phosphate phosphatase: RN83_06730.
Thiamin diphosphate => Thiamin monophosphate. Thiamin diphosphate + H2O <=> Thiamin monophosphate + Orthophosphate (R00615, EC 3.6.1.-). Catalysed by ribosome biogenesis GTPase / thiamine phosphate phosphatase: RN83_06730.
Thiamin diphosphate => Thiamin triphosphate. Thiamin diphosphate + ADP <=> Thiamin triphosphate + AMP (R11319, EC 2.7.4.3). Catalysed by adenylate kinase: RN83_09465.
Thiamine => 4-Amino-5-hydroxymethyl-2-methylpyrimidine + 5-(2-Hydroxyethyl)-4-methylthiazole. Thiamine + H2O <=> 4-Amino-5-hydroxymethyl-2-methylpyrimidine + 5-(2-Hydroxyethyl)-4-methylthiazole + H+ (R02133, EC 3.5.99.2). Catalysed by thiaminase (transcriptional activator TenA): RN83_08000.
4-Amino-5-aminomethyl-2-methylpyrimidine => 4-Amino-5-hydroxymethyl-2-methylpyrimidine. 4-Amino-5-aminomethyl-2-methylpyrimidine + H2O <=> 4-Amino-5-hydroxymethyl-2-methylpyrimidine + Ammonia (R09993, EC 3.5.99.2). Catalysed by thiaminase (transcriptional activator TenA): RN83_08000.
D-Glyceraldehyde 3-phosphate + Pyruvate => 1-Deoxy-D-xylulose 5-phosphate. Pyruvate + D-Glyceraldehyde 3-phosphate <=> 1-Deoxy-D-xylulose 5-phosphate + CO2 (R05636, EC 2.2.1.7). Catalysed by 1-deoxy-D-xylulose-5-phosphate synthase: RN83_05675.
[Enzyme]-cysteine + L-Cysteine => [Enzyme]-S-sulfanylcysteine. [Enzyme]-cysteine + L-Cysteine <=> [Enzyme]-S-sulfanylcysteine + L-Alanine (R07460, EC 2.8.1.7). Catalysed by cysteine desulfurase: RN83_05950.

The pathway described above: Thiamine metabolism - Cutibacterium acnes KCOM 1861 (= ChDC B594)
KEGG pathway cacn00730
Class: Metabolism > Metabolism of cofactors and vitamins

Modules complete in this genome
Thiamine salvage pathway, HMP/HET => TMP (M00899)
